One subsystem of AGORA2 Campylobacter coli 37 05, a genome-scale metabolic model of Campylobacter coli 37 05, version 2.01: 7 reactions and 5 genes.

1. (5-L-Glutamyl)-L-amino-acid 5-glutamyltransferase (cyclizing)
   L-gamma-Glutamyl-L-amino acid <=> 5-oxoprolinate + L-2-Amino acid  (cytosol)
   Genes: FOC43_RS02485

2. Alanyl Aminopeptidase (Cys-Gly), EC 3.4.11.1, 3.4.11.2, 3.4.11.23, 3.4.13.-, 3.4.13.18
   L-cysteinylglycine + Water => L-cysteine + Glycine  (cytosol)
   Genes: CCO74_RS05690 or CCO74_RS01285 or CCO74_RS08420

3. Gamma-Glutamylcysteine Synthetase, EC 6.3.2.2
   ATP + L-cysteine + L-glutamate => ADP + gamma-L-Glutamyl-L-cysteine + proton + hydrogenphosphate  (cytosol)

4. Glutathione Synthetase, EC 6.3.2.3
   ATP + gamma-L-Glutamyl-L-cysteine + Glycine => ADP + Reduced glutathione + proton + hydrogenphosphate  (cytosol)

5. (5-L-Glutamyl)-L-Amino-Acid 5-Glutamyltransferase (Cyclizing), EC 2.3.2.4
   gamma-L-Glutamyl-L-cysteine => 5-oxoprolinate + L-cysteine  (cytosol)
   Genes: FOC43_RS02485

6. Gamma-glutamyltransferase, EC 2.3.2.2
   L-cysteinylglycine + L-glutamate => Reduced glutathione + Water  (cytosol)

7. trypanothione:hydroperoxide oxidoreductase
   N1,N8-Bis(glutathionyl)spermidine + Hydroperoxide <=> Water + ROH + Trypanothione disulfide  (cytosol)
   Genes: WP_002826900.1

Subsystem: Glutathione metabolism